# Lipoic acid metabolism - Vibrio cholerae O27 10432-62
KEGG pathway vcz00785
Organism: Vibrio cholerae O27 10432-62 (Prokaryotes > Bacteria > other Gammaproteobacteria > Vibrio)
Projected from a reference pathway through KEGG orthologs, so not all of it need apply to this organism.
Class: Metabolism > Metabolism of cofactors and vitamins

Pyruvate oxidation, pyruvate => acetyl-CoA (module M00307, complete in this genome)
1. Pyruvate + Thiamin diphosphate => 2-(alpha-Hydroxyethyl)thiamine diphosphate. Pyruvate + Thiamin diphosphate <=> 2-(alpha-Hydroxyethyl)thiamine diphosphate + CO2 (R00014, EC 1.2.4.1). Catalysed by pyruvate dehydrogenase E1 component: aceE (VAB027_3039).
2. 2-(alpha-Hydroxyethyl)thiamine diphosphate + Enzyme N6-(lipoyl)lysine <=> [Dihydrolipoyllysine-residue acetyltransferase] S-acetyldihydrolipoyllysine + Thiamin diphosphate (R03270, EC 1.2.4.1). Catalysed by pyruvate dehydrogenase E1 component: aceE.
3. [Dihydrolipoyllysine-residue acetyltransferase] S-acetyldihydrolipoyllysine => Acetyl-CoA + Enzyme N6-(dihydrolipoyl)lysine. Acetyl-CoA + Enzyme N6-(dihydrolipoyl)lysine <=> CoA + [Dihydrolipoyllysine-residue acetyltransferase] S-acetyldihydrolipoyllysine (R02569, EC 2.3.1.12). Catalysed by pyruvate dehydrogenase E2 component (dihydrolipoyllysine-residue acetyltransferase): aceF (VAB027_3038).
* Alternative to steps 1-3: Pyruvate => Acetyl-CoA. Pyruvate + CoA + NAD+ <=> Acetyl-CoA + CO2 + NADH + H+ (R00209, EC 1.2.1.104). Catalysed by pyruvate dehydrogenase E1 component: aceE; dihydrolipoyl dehydrogenase: VAB027_252, lpdA (VAB027_3037); pyruvate dehydrogenase E2 component (dihydrolipoyllysine-residue acetyltransferase): aceF. Alternatively: 2 Reduced ferredoxin + Acetyl-CoA + CO2 + 2 H+ <=> 2 Oxidized ferredoxin + Pyruvate + CoA (R01196, EC 1.2.7.1). Catalysed by pyruvate-ferredoxin/flavodoxin oxidoreductase: nifJ (VAB027_630). Alternatively: Pyruvate + CoA + Oxidized flavodoxin <=> Acetyl-CoA + CO2 + Reduced flavodoxin (R10866, EC 1.2.8.1). Catalysed by pyruvate-ferredoxin/flavodoxin oxidoreductase: nifJ.
4. Enzyme N6-(dihydrolipoyl)lysine <=> Enzyme N6-(lipoyl)lysine. Enzyme N6-(dihydrolipoyl)lysine + NAD+ <=> Enzyme N6-(lipoyl)lysine + NADH + H+ (R07618, EC 1.8.1.4). Catalysed by dihydrolipoyl dehydrogenase: VAB027_252, lpdA.

Lipoic acid biosynthesis, plants and bacteria, octanoyl-ACP => dihydrolipoyl-E2/H (module M00881, complete in this genome)
1. Octanoyl-[acp] => [Lipoyl-carrier protein E2]-N6-octanoyl-L-lysine. Octanoyl-[acp] + Lipoyl-carrier protein E2 <=> [Lipoyl-carrier protein E2]-N6-octanoyl-L-lysine + Acyl-carrier protein (R12427, EC 2.3.1.181). Catalysed by lipoyl(octanoyl) transferase: lipB (VAB027_1635).
2. [Lipoyl-carrier protein E2]-N6-octanoyl-L-lysine => Enzyme N6-(dihydrolipoyl)lysine. [Lipoyl-carrier protein E2]-N6-octanoyl-L-lysine + [Fe-S] cluster scaffold protein carrying a [4Fe-4S]2+ cluster + 2 S-Adenosyl-L-methionine + 2 Reduced [2Fe-2S] ferredoxin + 8 H+ <=> Enzyme N6-(dihydrolipoyl)lysine + [Fe-S] cluster scaffold protein + 2 Hydrogen sulfide + 4 Fe2+ + 2 L-Methionine + 2 5'-Deoxyadenosine + 2 Oxidized [2Fe-2S] ferredoxin (R12423, EC 2.8.1.8). Catalysed by lipoyl synthase: lipA (VAB027_1634).
3. From the substrate of step 1: Octanoyl-[acp] => [Glycine cleavage system H]-N6-octanoyl-L-lysine. Octanoyl-[acp] + Glycine cleavage system H <=> [Glycine cleavage system H]-N6-octanoyl-L-lysine + Acyl-carrier protein (R12428, EC 2.3.1.181). Catalysed by lipoyl(octanoyl) transferase: lipB.
4. [Glycine cleavage system H]-N6-octanoyl-L-lysine => Dihydrolipoylprotein. [Glycine cleavage system H]-N6-octanoyl-L-lysine + [Fe-S] cluster scaffold protein carrying a [4Fe-4S]2+ cluster + 2 S-Adenosyl-L-methionine + 2 Reduced [2Fe-2S] ferredoxin + 8 H+ <=> Dihydrolipoylprotein + [Fe-S] cluster scaffold protein + 2 Hydrogen sulfide + 4 Fe2+ + 2 L-Methionine + 2 5'-Deoxyadenosine + 2 Oxidized [2Fe-2S] ferredoxin (R12424, EC 2.8.1.8). Catalysed by lipoyl synthase: lipA.

Glycine cleavage system (module M00621, complete in this genome)
1. Glycine + Lipoylprotein <=> [Protein]-S8-aminomethyldihydrolipoyllysine + CO2 (R03425, EC 1.4.4.2). Catalysed by glycine cleavage system P protein (glycine dehydrogenase): gcvP (VAB027_777).
2. [Protein]-S8-aminomethyldihydrolipoyllysine + Tetrahydrofolate <=> Dihydrolipoylprotein + 5,10-Methylenetetrahydrofolate + Ammonia (R04125, EC 2.1.2.10). Catalysed by glycine cleavage system T protein (aminomethyltransferase): gcvT (VAB027_773).
3. Dihydrolipoylprotein <=> Lipoylprotein. Dihydrolipoylprotein + NAD+ <=> Lipoylprotein + NADH + H+ (R03815, EC 1.8.1.4). Catalysed by dihydrolipoyl dehydrogenase: VAB027_252, lpdA.
4. From the substrate of step 2: Glycine + Tetrahydrofolate => Ammonia + 5,10-Methylenetetrahydrofolate. Glycine + Tetrahydrofolate + NAD+ <=> 5,10-Methylenetetrahydrofolate + Ammonia + CO2 + NADH + H+ (R01221, EC 1.4.1.27). Catalysed by glycine cleavage system P protein (glycine dehydrogenase): gcvP; dihydrolipoyl dehydrogenase: VAB027_252, lpdA; glycine cleavage system T protein (aminomethyltransferase): gcvT; glycine cleavage system H protein: gcvH (VAB027_776).

Further reactions
* 2-Oxoglutarate + Thiamin diphosphate => 3-Carboxy-1-hydroxypropyl-ThPP. 2-Oxoglutarate + Thiamin diphosphate <=> 3-Carboxy-1-hydroxypropyl-ThPP + CO2 (R00621, EC 1.2.4.2). Catalysed by 2-oxoglutarate dehydrogenase E1 component: sucA (VAB027_2723).
* 3-Carboxy-1-hydroxypropyl-ThPP + Enzyme N6-(lipoyl)lysine <=> [Dihydrolipoyllysine-residue succinyltransferase] S-succinyldihydrolipoyllysine + Thiamin diphosphate (R03316, EC 1.2.4.2). Catalysed by 2-oxoglutarate dehydrogenase E1 component: sucA.
* [Dihydrolipoyllysine-residue succinyltransferase] S-glutaryldihydrolipoyllysine => Enzyme N6-(dihydrolipoyl)lysine + Glutaryl-CoA. Glutaryl-CoA + Enzyme N6-(dihydrolipoyl)lysine <=> CoA + [Dihydrolipoyllysine-residue succinyltransferase] S-glutaryldihydrolipoyllysine (R02571, EC 2.3.1.61). Catalysed by 2-oxoglutarate dehydrogenase E2 component (dihydrolipoamide succinyltransferase): sucB (VAB027_2722).
* [Dihydrolipoyllysine-residue succinyltransferase] S-succinyldihydrolipoyllysine => Succinyl-CoA + Enzyme N6-(dihydrolipoyl)lysine. Succinyl-CoA + Enzyme N6-(dihydrolipoyl)lysine <=> CoA + [Dihydrolipoyllysine-residue succinyltransferase] S-succinyldihydrolipoyllysine (R02570, EC 2.3.1.61). Catalysed by 2-oxoglutarate dehydrogenase E2 component (dihydrolipoamide succinyltransferase): sucB.
* (R)-Lipoate => Lipoyl-AMP. ATP + (R)-Lipoate <=> Diphosphate + Lipoyl-AMP (R07770, EC 6.3.1.20). Catalysed by lipoate---protein ligase: VAB027_2063.
* Octanoic acid => [Lipoyl-carrier protein E2]-N6-octanoyl-L-lysine. ATP + Octanoic acid + Lipoyl-carrier protein E2 <=> [Lipoyl-carrier protein E2]-N6-octanoyl-L-lysine + AMP + Diphosphate (R12429, EC 6.3.1.20). Catalysed by lipoate---protein ligase: VAB027_2063.
* (R)-Lipoate => Lipoylprotein. ATP + (R)-Lipoate + Glycine cleavage system H <=> Lipoylprotein + AMP + Diphosphate (R12433, EC 6.3.1.20). Catalysed by lipoate---protein ligase: VAB027_2063.
* Dihydrolipoate => Dihydrolipoyl-AMP. ATP + Dihydrolipoate <=> Dihydrolipoyl-AMP + Diphosphate (R12434). Catalysed by lipoate---protein ligase: VAB027_2063.
* (R)-Lipoate => Enzyme N6-(lipoyl)lysine. ATP + (R)-Lipoate + Lipoyl-carrier protein E2 <=> Enzyme N6-(lipoyl)lysine + AMP + Diphosphate (R12449, EC 6.3.1.20). Catalysed by lipoate---protein ligase: VAB027_2063.

Modules complete in this genome
* Glycine cleavage system (M00621)
* Pyruvate oxidation, pyruvate => acetyl-CoA (M00307)
* Lipoic acid biosynthesis, plants and bacteria, octanoyl-ACP => dihydrolipoyl-E2/H (M00881)
